quinate degradation II in an organism or community that the file does not name
Subsystem of AC (cumbof/muODE), a genome-scale metabolic model of an organism or community that the file does not name. It holds 5 reactions and 4 genes.

reaction | equation | compartment | EC | gene rule | PMID
rxn01363_c0: L-quinate:NAD+ 3-oxidoreductase | NAD + Quinate <=> H+ + NADH + 5-Dehydroquinate | cytosol | 1.1.1.282 | CP102254_1_1384 or CP102254_1_1513 or CP102254_1_1519 | -
rxn02213_c0: 3-Dehydroquinate hydro-lyase | 5-Dehydroquinate => H2O + 3-Dehydroshikimate | cytosol | 4.2.1.10 | CP102254_1_1515 | -
rxn01740_c0: Shikimate:NADP+ 3-oxidoreductase | NADP + Shikimate <=> H+ + NADPH + 3-Dehydroshikimate | cytosol | 1.1.1.25 | CP102254_1_1384 or CP102254_1_1513 or CP102254_1_1519 | -
rxn04662_c0: shikimate:NAD+ 3-oxidoreductase | NAD + Shikimate <=> H+ + NADH + 3-Dehydroshikimate | cytosol | 1.1.1.282 | CP102254_1_1384 or CP102254_1_1513 or CP102254_1_1519 | -
rxn04661_c0: L-quinate:NADP+ 3-oxidoreductase | NADP + Quinate <=> H+ + NADPH + 5-Dehydroquinate | cytosol | 1.1.1.282 | CP102254_1_1384 or CP102254_1_1513 or CP102254_1_1519 | -

Genes: CP102254_1_1384, CP102254_1_1513, CP102254_1_1519, CP102254_1_1515